A KEGG organism pathway
Organism: Streptococcus suis YB51 (serotype 3) (Prokaryotes > Bacteria > Bacilli > Streptococcus)
Genes are placed on KEGG's reference pathway by orthology. The organism may not use every step.

Genes:
YB51_6710: Enolase [K01689; EC 4.2.1.11]
YB51_8740: Polyribonucleotide nucleotidyltransferase [K00962; EC 2.7.7.8]
YB51_2935: 3'-to-5' exoribonuclease RNase R [K12573; EC 3.1.13.1]
YB51_6975: Cold-shock DEAD-box protein A [K05592; EC 5.6.2.7]
YB51_2050: Hydrolase (HAD superfamily) [K18682; EC 3.1.-.-]
YB51_0810: Zn-dependent hydrolase, RNA-metabolising, CPSF 73 kDa-like protein [K12574; EC 3.1.-.-]
YB51_6620: Ribonuclease J2 (endoribonuclease in RNA processing) [K12574; EC 3.1.-.-]
YB51_6325: 6-phosphofructokinase [K00850; EC 2.7.1.11]
YB51_1505: Chaperone protein DnaK [K04043]
YB51_0750: Heat shock protein 60 family chaperone GroEL [K04077; EC 5.6.1.7]

This pathway is RNA degradation - Streptococcus suis YB51 (serotype 3).
KEGG pathway ssuy03018
Class: Genetic Information Processing > Folding, sorting and degradation
